Valine, leucine and isoleucine biosynthesis in Gardnerella vaginalis
Subsystem of 2702.105 (emmamglass/Gardnerella_Pangenome), a genome-scale metabolic model of Gardnerella vaginalis. It holds 3 reactions and 3 genes.
The model file names no subsystems; reactions are grouped by the subsystem or pathway that their identifiers have in BiGG, VMH, KEGG or MetaCyc, so a group may be only a fragment of its pathway.
Gene identifiers with a prefix, such as gvg:HMPREF0421_20226, appear to be sequence matches in KEGG and can belong to other species.

- L-Valine + Pyruvate ⇌ 3-Methyl-2-oxobutanoate + L-Alanine in the cytosol. Valine--Pyruvate Aminotransferase (EC 2.6.1.66), encoded by gvg:HMPREF0421_20226 or gvg:HMPREF0421_20798.
- Pyruvate + H+ + 2-Oxobutyrate ⇌ CO2 + 2-Aceto-2-hydroxybutanoate in the cytosol. Acetolactate Synthase (EC 2.2.1.6), encoded by gvg:HMPREF0421_20896.
- 2 Pyruvate + H+ → CO2 + (2S)-2-hydroxy-2-methyl-3-oxobutanoate in the cytosol. (S)-2-acetolactate pyruvate-lyase (carboxylating) (EC 2.2.1.6, 4.1.3.18), encoded by gvg:HMPREF0421_20896.

Genes: gvg:HMPREF0421_20226, gvg:HMPREF0421_20798, gvg:HMPREF0421_20896